output_orthofinder_from_ec042 (PaulineGHG/aucomana): tRNA processing
Organism: an organism or community that the file does not name
10 reactions and 5 genes.

reaction | equation | compartment | EC | gene rule | PMID
ribonuclease P protein component | a tRNA precursor with a 5' extension and a short 3' extension + H2O -> a tRNA precursor with a short 3' extension + a tRNA fragment | cytosol | - | ECIAI1_3883 | -
ribonuclease PH | a tRNA precursor with a short 3' extension + phosphate -> an uncharged tRNA + a ribonucleoside diphosphate | cytosol | - | ECIAI1_3814 | -
ribonuclease D | a tRNA precursor with a short 3' extension -> an uncharged tRNA + a nucleoside 5'-monophosphate | cytosol | - | ECIAI1_1873 | -
exoribonuclease II | a tRNA precursor with a 5' extension and a long 3' trailer + H2O -> a tRNA precursor with a 5' extension + a ribonucleoside 5'-monophosphate | cytosol | - | ECIAI1_1311 | -
ribonuclease P protein component | a tRNA precursor with a 5' extension + H2O -> an uncharged tRNA + a tRNA fragment | cytosol | - | ECIAI1_3883 | -
ribonuclease E | a polycistronic tRNA precursor + H2O -> a tRNA precursor with a 5' extension and a long 3' trailer + a polycistronic tRNA precursor | cytosol | - | ECIAI1_1120 | -
ribonuclease E | a polycistronic tRNA precursor + H2O -> a tRNA precursor with a 5' extension and a short 3' extension + a polycistronic tRNA precursor | cytosol | - | ECIAI1_1120 | -
ribonuclease PH | a tRNA precursor with a 5' extension and a short 3' extension + phosphate -> a tRNA precursor with a 5' extension + a ribonucleoside diphosphate | cytosol | - | ECIAI1_3814 | -
ribonuclease D | a tRNA precursor with a 5' extension and a short 3' extension -> a tRNA precursor with a 5' extension + a ribonucleoside 5'-monophosphate | cytosol | - | ECIAI1_1873 | -
exoribonuclease II | a tRNA precursor with a 5' extension and a long 3' trailer + H2O -> a tRNA precursor with a 5' extension and a short 3' extension + a nucleoside 5'-monophosphate | cytosol | - | ECIAI1_1311 | -

Genes: ECIAI1_3883, ECIAI1_1311, ECIAI1_1120, ECIAI1_3814, ECIAI1_1873